Monoterpenoid biosynthesis in Desulfohalobium retbaense (strain DSM 5692)
Subsystem of Path2Models BMID000000140649, a genome-scale metabolic model of Desulfohalobium retbaense (strain DSM 5692). It holds 2 reactions.
The model assigns no subsystems; reactions are grouped by the KEGG pathway of their KEGG reaction, so a group may be only a fragment of its pathway. Arrows are two-way because the pipeline did not curate directions.

reaction | equation | compartment | EC | gene rule | PMID
geranyl-diphosphate diphosphate-lyase [(3S)-linalool-forming] | Geranyl diphosphate + H2O <-> diphosphate(3-) + (S)-linalool | intracellular | 4.2.3.-, 4.2.3.25 | - | -
geranyl-diphosphate diphosphate-lyase [(3R)-linalool-forming] | Geranyl diphosphate + H2O <-> diphosphate(3-) + (R)-linalool | intracellular | 4.2.3.26 | - | -